One subsystem of 180_genome (pavan-kumar-s/community_modelling), a genome-scale metabolic model of an organism or community that the file does not name: 4 reactions and 2 genes.

- ATP + Nicotinamide ribonucleotide ⇌ PPi + NAD in the cytosol. ATP:nicotinamide-nucleotide adenylyltransferase (EC 2.7.7.18), encoded by NODE_1_1567799_1567203.
- ATP + Nicotinate ribonucleotide ⇌ PPi + Deamido-NAD in the cytosol. ATP:nicotinamide-nucleotide adenylyltransferase (EC 2.7.7.18), encoded by NODE_1_1567799_1567203.
- NH3 + ATP + Deamido-NAD → PPi + 2 H+ + NAD + AMP in the cytosol. deamido-NAD+:ammonia ligase (AMP-forming) (EC 6.3.5.1), encoded by NODE_1_1292021_1293946.
- H2O + ATP + L-Glutamine + Deamido-NAD → PPi + 2 H+ + NAD + L-Glutamate + AMP in the cytosol. Deamido-NAD+:L-glutamine amido-ligase (AMP-forming) (EC 6.3.5.1), encoded by NODE_1_1292021_1293946.

Subsystem: NAD de novo biosynthesis I (from aspartate)